One subsystem of EMBL GEMs Bacillus massiliosenegalensis JC6, a genome-scale metabolic model of Bacillus massiliosenegalensis JC6: 7 reactions and 9 genes.
The model file names no subsystems; reactions are grouped by the subsystem or pathway that their identifiers have in BiGG, VMH, KEGG or MetaCyc, so a group may be only a fragment of its pathway.

reaction | equation | compartment | EC | gene rule | PMID
3-hydroxyacyl-CoA dehydratase (3-hydroxyisobutyryl-CoA) (mitochondria) | H2O + 2-Methylprop-2-enoyl-CoA -> (S)-3-Hydroxyisobutyryl-CoA | cytosol | 4.2.1.17 | - | -
2 Methylprop 2 enoyl CoA  2 Methylbut 2 enoyl CoA | H2O + Trans-2-Methylbut-2-enoyl-CoA <-> (S)-3-Hydroxy-2-methylbutyryl-CoA | cytosol | 4.2.1.17 | WP_019153083.1 or WP_019154749.1 | -
3 hydroxyacyl CoA dehydrogenase  2 Methylacetoacetyl CoA | Nicotinamide adenine dinucleotide + (S)-3-Hydroxy-2-methylbutyryl-CoA <-> H+ + Nicotinamide adenine dinucleotide - reduced + 2-Methyl-3-acetoacetyl-CoA | cytosol | 1.1.1.35 | WP_026073549.1 | -
2-Methylacetyl-CoA thiolase | Coenzyme A + 2-Methyl-3-acetoacetyl-CoA -> Acetyl-CoA + Propanoyl-CoA | cytosol | 2.3.1.9 | WP_019153110.1 or WP_019156207.1 | -
2-oxoisovalerate dehydrogenase (acylating; 4-methyl-2-oxopentaoate) | 4-Methyl-2-oxopentanoate + Coenzyme A + Nicotinamide adenine dinucleotide -> CO2 + Nicotinamide adenine dinucleotide - reduced + Isovaleryl-CoA | cytosol | 1.2.1.25 | WP_019154434.1 and WP_019154435.1 and WP_019154436.1 and WP_019154437.1 | -
2-oxoisovalerate dehydrogenase (acylating; 3-methyl-2-oxobutanoate) | 3-Methyl-2-oxobutanoate + Coenzyme A + Nicotinamide adenine dinucleotide -> CO2 + Nicotinamide adenine dinucleotide - reduced + Isobutyryl-CoA | cytosol | 1.2.1.25 | WP_019154434.1 and WP_019154435.1 and WP_019154436.1 and WP_019154437.1 | -
2-oxoisovalerate dehydrogenase (acylating; 3-methyl-2-oxopentanoate) | (S)-3-Methyl-2-oxopentanoate + Coenzyme A + Nicotinamide adenine dinucleotide -> CO2 + Nicotinamide adenine dinucleotide - reduced + 2-Methylbutanoyl-CoA | cytosol | 1.2.1.25 | WP_019154434.1 and WP_019154435.1 and WP_019154436.1 and WP_019154437.1 | -

Genes: WP_019153083.1, WP_019154749.1, WP_026073549.1, WP_019153110.1, WP_019156207.1, WP_019154434.1, WP_019154435.1, WP_019154436.1, WP_019154437.1

Subsystem: Valine, leucine and isoleucine degradation